# Cardiolipin Biosynthesis CL(18:0/16:0/18:4(6Z,9Z,12Z,15Z)/22:5(4Z,7Z,10Z,13Z,16Z)) (SMP0289475)

Organism: Mus musculus
Category: Metabolite Pathway / Metabolic

## Description
Cardiolipin (CL) is an important component of the inner mitochondrial membrane where it constitutes about 20% of the total lipid composition. It is essential for the optimal function of numerous enzymes that are involved in mitochondrial energy metabolism (Wikipedia). Cardiolipin biosynthesis occurs mainly in the mitochondria, but there also exists an alternative synthesis route for CDP-diacylglycerol that takes place in the endoplasmic reticulum. This second route may supplement this pathway. All membrane-localized enzymes are coloured dark green in the image. First, dihydroxyacetone phosphate (or glycerone phosphate) from glycolysis is used by the cytosolic enzyme glycerol-3-phosphate dehydrogenase [NAD(+)] to synthesize sn-glycerol 3-phosphate. Second, the mitochondrial outer membrane enzyme glycerol-3-phosphate acyltransferase esterifies an acyl-group to the sn-1 position of sn-glycerol 3-phosphate to form 1-acyl-sn-glycerol 3-phosphate (lysophosphatidic acid or LPA). Third, the enzyme 1-acyl-sn-glycerol-3-phosphate acyltransferase converts LPA into phosphatidic acid (PA or 1,2-diacyl-sn-glycerol 3-phosphate) by esterifying an acyl-group to the sn-2 position of the glycerol backbone. PA is then transferred to the inner mitochondrial membrane to continue cardiolipin synthesis. Fourth, magnesium-dependent phosphatidate cytidylyltransferase catalyzes the conversion of PA into CDP-diacylglycerol. Fifth, CDP-diacylglycerol--glycerol-3-phosphate 3-phosphatidyltransferase synthesizes phosphatidylglycerophosphate (PGP). Sixth, phosphatidylglycerophosphatase and protein-tyrosine phosphatase dephosphorylates PGP to form phosphatidylglycerol (PG). Last, cardiolipin synthase catalyzes the synthesis of cardiolipin by transferring a phosphatidyl group from a second CDP-diacylglycerol to PG. It requires a divalent metal cation cofactor.

## References
PMID 3027100, PMID 3755721, PMID 3015943, PMID 1721057, PMID 16682971, PMID 16141072